A KEGG organism pathway
Organism: Sorangium cellulosum So0157-2 (Prokaryotes > Bacteria > Myxococcota > Sorangium) (part 2 of 2)
Genes are placed on KEGG's reference pathway by orthology. The organism may not use every step.

## Further reactions
* Isocitrate <=> 2-Oxoglutarate. Isocitrate + NAD+ <=> 2-Oxoglutarate + CO2 + NADH + H+ (R00709, EC 1.1.1.41). Catalysed by isocitrate dehydrogenase (NAD+): SCE1572_34290, SCE1572_38080.
* 3-Phospho-D-glycerate <=> 3-Phosphonooxypyruvate. 3-Phospho-D-glycerate + NAD+ <=> 3-Phosphonooxypyruvate + NADH + H+ (R01513, EC 1.1.1.95). Catalysed by D-3-phosphoglycerate dehydrogenase / 2-oxoglutarate reductase: SCE1572_25170, SCE1572_34460.
* D-Fructose 6-phosphate <=> D-Fructose 1,6-bisphosphate. Diphosphate + D-Fructose 6-phosphate <=> Orthophosphate + D-Fructose 1,6-bisphosphate (R00764, EC 2.7.1.90). Catalysed by ATP-dependent phosphofructokinase / diphosphate-dependent phosphofructokinase: SCE1572_34905.
* D-Ribose 5-phosphate <=> 5-Phospho-alpha-D-ribose 1-diphosphate. ATP + D-Ribose 5-phosphate <=> AMP + 5-Phospho-alpha-D-ribose 1-diphosphate (R01049, EC 2.7.6.1). Catalysed by ribose-phosphate pyrophosphokinase: SCE1572_36810, SCE1572_38845, SCE1572_40755.
* L-Serine <=> O-Acetyl-L-serine. L-Serine + Acetyl-CoA <=> O-Acetyl-L-serine + CoA (R00586, EC 2.3.1.30). Catalysed by serine O-acetyltransferase: SCE1572_21345, SCE1572_30825, SCE1572_38835.
* Hydrogen sulfide + O-Acetyl-L-serine <=> Acetate + L-Cysteine. O-Acetyl-L-serine + Hydrogen sulfide <=> L-Cysteine + Acetate (R00897, EC 2.5.1.47). Catalysed by cysteine synthase: SCE1572_21340, SCE1572_28610, SCE1572_34205, SCE1572_36910, SCE1572_42875.
* L-Serine <=> 5,10-Methylenetetrahydromethanopterin. L-Serine + 5,6,7,8-Tetrahydromethanopterin <=> 5,10-Methylenetetrahydromethanopterin + Glycine + H2O (R09099, EC 2.1.2.1). Catalysed by glycine hydroxymethyltransferase: SCE1572_39085.
* 2-Phospho-D-glycerate <=> 3-Phospho-D-glycerate (R01518, EC 5.4.2.11, 5.4.2.12). Catalysed by 2,3-bisphosphoglycerate-independent phosphoglycerate mutase: SCE1572_07480; 2,3-bisphosphoglycerate-dependent phosphoglycerate mutase: SCE1572_03475, SCE1572_32970.
* alpha-D-Glucose 6-phosphate <=> beta-D-Fructose 6-phosphate (R02740, EC 5.3.1.9). Catalysed by glucose-6-phosphate isomerase: pgi.
* Homogentisate <=> 4-Maleylacetoacetate. Homogentisate + Oxygen <=> 4-Maleylacetoacetate (R02519, EC 1.13.11.5). Catalysed by homogentisate 1,2-dioxygenase: SCE1572_19485, SCE1572_35540.
* 4-Maleylacetoacetate <=> 4-Fumarylacetoacetate (R03181, EC 5.2.1.2). Catalysed by maleylacetoacetate isomerase: SCE1572_35530.
* Formate <=> CO2. Formate + NAD+ <=> H+ + CO2 + NADH (R00519, EC 1.17.1.9). Catalysed by formate dehydrogenase iron-sulfur subunit: SCE1572_49280.
* Benzoyl-CoA <=> 2,3-Epoxy-2,3-dihydrobenzoyl-CoA. Benzoyl-CoA + NADPH + H+ + Oxygen <=> 2,3-Epoxy-2,3-dihydrobenzoyl-CoA + NADP+ + H2O (R09555, EC 1.14.13.208). Catalysed by benzoyl-CoA 2,3-epoxidase subunit B: SCE1572_07645.
* 4-Hydroxybenzoate <=> 4-Hydroxybenzoyl-CoA. 4-Hydroxybenzoyl-CoA + H2O <=> 4-Hydroxybenzoate + CoA (R01301, EC 3.1.2.23). Catalysed by 4-hydroxybenzoyl-CoA thioesterase: SCE1572_10950.
* S-(Hydroxymethyl)glutathione <=> S-Formylglutathione. S-(Hydroxymethyl)glutathione + NAD+ <=> S-Formylglutathione + NADH + H+ (R06983, EC 1.1.1.284). Catalysed by S-(hydroxymethyl)glutathione dehydrogenase / alcohol dehydrogenase: SCE1572_03395, SCE1572_17030, SCE1572_42825.
* D-Gluconic acid <=> 6-Phospho-D-gluconate. ATP + D-Gluconic acid <=> ADP + 6-Phospho-D-gluconate (R01737, EC 2.7.1.12). Catalysed by gluconokinase: SCE1572_08665.
* 2-Dehydro-3-deoxy-D-gluconate <=> (4S)-4,6-Dihydroxy-2,5-dioxohexanoate. 2-Dehydro-3-deoxy-D-gluconate + NAD+ <=> (4S)-4,6-Dihydroxy-2,5-dioxohexanoate + NADH + H+ (R01542, EC 1.1.1.127). Catalysed by 2-dehydro-3-deoxy-D-gluconate 5-dehydrogenase: SCE1572_20570.
* L-Aspartate 4-semialdehyde <=> (2S,4S)-4-Hydroxy-2,3,4,5-tetrahydrodipicolinate. L-Aspartate 4-semialdehyde + Pyruvate <=> (2S,4S)-4-Hydroxy-2,3,4,5-tetrahydrodipicolinate + H2O (R10147, EC 4.3.3.7). Catalysed by 4-hydroxy-tetrahydrodipicolinate synthase: SCE1572_03705, SCE1572_46105.
* 3-Hydroxypimeloyl-CoA <=> 3-Oxopimeloyl-CoA. 3-Hydroxypimeloyl-CoA + NAD+ <=> 3-Oxopimeloyl-CoA + NADH + H+ (R05305, EC 1.1.1.35). Catalysed by 3-hydroxyacyl-CoA dehydrogenase / enoyl-CoA hydratase / 3-hydroxybutyryl-CoA epimerase: fadJ; 3-hydroxyacyl-CoA dehydrogenase: SCE1572_43695.
* 3-Oxopimeloyl-CoA <=> Glutaryl-CoA. 3-Oxopimeloyl-CoA + CoA <=> Glutaryl-CoA + Acetyl-CoA (R05586, EC 2.3.1.16). Catalysed by acetyl-CoA acyltransferase: fadI, SCE1572_43690.
* Xanthine <=> Urate. Xanthine + NAD+ + H2O <=> Urate + NADH + H+ (R02103, EC 1.17.1.4). Catalysed by xanthine dehydrogenase YagR molybdenum-binding subunit: SCE1572_15830; xanthine dehydrogenase YagS FAD-binding subunit: SCE1572_15835; xanthine dehydrogenase YagT iron-sulfur-binding subunit: SCE1572_15840.
* Urate <=> 5-Hydroxyisourate. Urate + Oxygen + H2O <=> 5-Hydroxyisourate + Hydrogen peroxide (R02106, EC 1.7.3.3). Catalysed by urate oxidase: SCE1572_24240.
* 5-Hydroxyisourate <=> 5-Hydroxy-2-oxo-4-ureido-2,5-dihydro-1H-imidazole-5-carboxylate. 5-Hydroxyisourate + H2O <=> 5-Hydroxy-2-oxo-4-ureido-2,5-dihydro-1H-imidazole-5-carboxylate (R06601, EC 3.5.2.17). Catalysed by 5-hydroxyisourate hydrolase: SCE1572_35030.
* (S)-Allantoin <=> Allantoate. (S)-Allantoin + H2O <=> Allantoate (R02425, EC 3.5.2.5). Catalysed by allantoinase: SCE1572_35000.
* Allantoate <=> (S)-Ureidoglycolate + Urea. Allantoate + H2O <=> (S)-Ureidoglycolate + Urea (R02422, EC 3.5.3.4). Catalysed by allantoicase: SCE1572_35005.
* Urea <=> HCO3- + Ammonia. Urea + 2 H2O <=> HCO3- + 2 Ammonia (R13420, EC 3.5.1.5). Catalysed by urease subunit alpha: ureC (SCE1572_13925).
* Ammonia <=> L-Glutamine. ATP + L-Glutamate + Ammonia <=> ADP + Orthophosphate + L-Glutamine (R00253, EC 6.3.1.2). Catalysed by glutamine synthetase: SCE1572_23715, SCE1572_42055.
* 1,3,7-Trimethyluric acid <=> 3,6,8-Trimethylallantoin. 1,3,7-Trimethyluric acid + Oxygen + 2 H2O <=> 3,6,8-Trimethylallantoin + CO2 + Hydrogen peroxide (R07981, EC 1.7.3.3). Catalysed by urate oxidase: SCE1572_24240.
* Acrylic acid <=> Acrylamide. Acrylic acid + Ammonia <=> Acrylamide + H2O (R05551, EC 3.5.1.4). Catalysed by amidase: SCE1572_24055, SCE1572_29850.
* 3'-Phosphoadenylyl sulfate <=> Adenylyl sulfate. 3'-Phosphoadenylyl sulfate + H2O <=> Adenylyl sulfate + Orthophosphate (R00508, EC 3.1.3.7). Catalysed by 3'(2'), 5'-bisphosphate nucleotidase: SCE1572_04510.
* O-Succinyl-L-homoserine + Hydrogen sulfide <=> L-Homocysteine + Succinate (R01288, EC 2.5.1.48). Catalysed by cystathionine gamma-synthase: SCE1572_00765, SCE1572_05020, SCE1572_12220, SCE1572_43925.
* Methanethiol <=> Hydrogen sulfide. Methanethiol + Oxygen + H2O <=> Hydrogen sulfide + Formaldehyde + Hydrogen peroxide (R01851, EC 1.8.3.4). Catalysed by methanethiol oxidase: SCE1572_24205.
* Anthraniloyl-CoA <=> 2-Amino-5-oxocyclohex-1-enecarbonyl-CoA. Anthraniloyl-CoA + Oxygen + 2 NADH + 2 H+ <=> 2-Amino-5-oxocyclohex-1-enecarbonyl-CoA + H2O + 2 NAD+ (R03998, EC 1.14.13.40). Catalysed by anthraniloyl-CoA monooxygenase: SCE1572_46245.
* Anthraniloyl-CoA <=> 2-Amino-5-oxocyclohex-1-enecarbonyl-CoA. Anthraniloyl-CoA + Oxygen + 2 NADPH + 2 H+ <=> 2-Amino-5-oxocyclohex-1-enecarbonyl-CoA + H2O + 2 NADP+ (R03999, EC 1.14.13.40). Catalysed by anthraniloyl-CoA monooxygenase: SCE1572_46245.
* D-Glucose 1-phosphate <=> UDP-glucose. UTP + D-Glucose 1-phosphate <=> Diphosphate + UDP-glucose (R00289, EC 2.7.7.9). Catalysed by UTP--glucose-1-phosphate uridylyltransferase: SCE1572_18550.
* UDP-glucose <=> UDP-glucuronate. UDP-glucose + H2O + 2 NAD+ <=> UDP-glucuronate + 2 NADH + 2 H+ (R00286, EC 1.1.1.22). Catalysed by UDPglucose 6-dehydrogenase: SCE1572_17160.
* O-Phospho-L-serine <=> L-Serine. O-Phospho-L-serine + H2O <=> L-Serine + Orthophosphate (R00582, EC 3.1.3.3). Catalysed by phosphoserine phosphatase: SCE1572_04455.
* Ethanol <=> Acetaldehyde. Ethanol + NAD+ <=> Acetaldehyde + NADH + H+ (R00754, EC 1.1.1.1). Catalysed by S-(hydroxymethyl)glutathione dehydrogenase / alcohol dehydrogenase: SCE1572_03395, SCE1572_17030, SCE1572_42825.
* D-Fructose 1-phosphate <=> Glycerone phosphate. D-Fructose 1-phosphate <=> Glycerone phosphate + D-Glyceraldehyde (R02568, EC 4.1.2.13). Catalysed by fructose-bisphosphate aldolase, class II: SCE1572_11670; fructose-bisphosphate aldolase, class I: SCE1572_15435.
* alpha-D-Glucose <=> beta-D-Glucose (R01602, EC 5.1.3.3). Catalysed by aldose 1-epimerase: SCE1572_08105.
* beta-D-Glucose <=> D-Glucono-1,5-lactone. beta-D-Glucose + NAD+ <=> D-Glucono-1,5-lactone + NADH + H+ (R01520, EC 1.1.1.47). Catalysed by glucose 1-dehydrogenase: SCE1572_43230.
* D-Glucono-1,5-lactone <=> D-Gluconic acid. D-Glucono-1,5-lactone + H2O <=> D-Gluconic acid (R01519, EC 3.1.1.17). Catalysed by gluconolactonase: SCE1572_20430, SCE1572_35875, SCE1572_47095.
* beta-D-Glucose <=> D-Glucono-1,5-lactone. beta-D-Glucose + NADP+ <=> D-Glucono-1,5-lactone + NADPH + H+ (R01521, EC 1.1.1.47). Catalysed by glucose 1-dehydrogenase: SCE1572_43230.
* beta-D-Glucose <=> beta-D-Glucose 6-phosphate. ATP + beta-D-Glucose <=> ADP + beta-D-Glucose 6-phosphate (R01600, EC 2.7.1.1, 2.7.1.2). Catalysed by hexokinase: SCE1572_35830; glucokinase: SCE1572_26300.
* beta-D-Glucose <=> beta-D-Glucose 6-phosphate. Polyphosphate + beta-D-Glucose <=> Polyphosphate + beta-D-Glucose 6-phosphate (R02187, EC 2.7.1.63). Catalysed by polyphosphate glucokinase: SCE1572_04550.
* alpha-D-Glucose <=> alpha-D-Glucose 6-phosphate. ATP + alpha-D-Glucose <=> ADP + alpha-D-Glucose 6-phosphate (R01786, EC 2.7.1.1, 2.7.1.2). Catalysed by hexokinase: SCE1572_35830; glucokinase: SCE1572_26300.
* alpha-D-Glucose <=> alpha-D-Glucose 6-phosphate. Polyphosphate + alpha-D-Glucose <=> Polyphosphate + alpha-D-Glucose 6-phosphate (R02189, EC 2.7.1.63). Catalysed by polyphosphate glucokinase: SCE1572_04550.
* D-Glucose 1-phosphate <=> alpha-D-Glucose 6-phosphate (R00959, EC 5.4.2.2). Catalysed by phosphoglucomutase: SCE1572_33235; phosphomannomutase / phosphoglucomutase: SCE1572_46750.
* Butanoyl-CoA <=> Crotonoyl-CoA. Butanoyl-CoA + NAD+ <=> Crotonoyl-CoA + NADH + H+ (R01171, EC 1.3.1.44). Catalysed by enoyl-[acyl-carrier protein] reductase / trans-2-enoyl-CoA reductase (NAD+): SCE1572_36095.
* Benzoyl phosphate <=> Benzoate. Benzoyl phosphate + H2O <=> Benzoate + Orthophosphate (R01421, EC 3.6.1.7). Catalysed by acylphosphatase: SCE1572_45580.
* Cholesterol <=> Cholest-4-en-3-one. Cholesterol + Oxygen <=> Cholest-4-en-3-one + Hydrogen peroxide (R01459, EC 1.1.3.6). Catalysed by cholesterol oxidase: SCE1572_05580, SCE1572_18575.
* Pyridoxamine <=> Pyridoxal. Pyridoxamine + H2O + Oxygen <=> Pyridoxal + Ammonia + Hydrogen peroxide (R01710, EC 1.4.3.5). Catalysed by pyridoxamine 5'-phosphate oxidase: SCE1572_30880.
* Pyridoxine <=> Pyridoxal. Pyridoxine + Oxygen <=> Pyridoxal + Hydrogen peroxide (R01711, EC 1.4.3.5). Catalysed by pyridoxamine 5'-phosphate oxidase: SCE1572_30880.
* L-Homoserine <=> O-Phospho-L-homoserine. ATP + L-Homoserine <=> ADP + O-Phospho-L-homoserine (R01771, EC 2.7.1.39). Catalysed by homoserine kinase type II: SCE1572_02930.
* O-Phospho-L-homoserine <=> L-Threonine. O-Phospho-L-homoserine + H2O <=> L-Threonine + Orthophosphate (R01466, EC 4.2.3.1). Catalysed by threonine synthase: SCE1572_51935.
* L-Threonine <=> Glycine. L-Threonine <=> Glycine + Acetaldehyde (R00751, EC 4.1.2.48). Catalysed by threonine aldolase: SCE1572_12450.
* L-Homoserine <=> L-Aspartate 4-semialdehyde. L-Homoserine + NAD+ <=> L-Aspartate 4-semialdehyde + NADH + H+ (R01773, EC 1.1.1.3). Catalysed by homoserine dehydrogenase: SCE1572_28900.
* L-Homoserine <=> L-Aspartate 4-semialdehyde. L-Homoserine + NADP+ <=> L-Aspartate 4-semialdehyde + NADPH + H+ (R01775, EC 1.1.1.3). Catalysed by homoserine dehydrogenase: SCE1572_28900.
* Pectate <=> 4-(4-Deoxy-alpha-D-gluc-4-enuronosyl)-D-galacturonate. Pectate <=> 4-(4-Deoxy-alpha-D-gluc-4-enuronosyl)-D-galacturonate + Pectate (R02361, EC 4.2.2.2). Catalysed by pectate lyase: SCE1572_20595, SCE1572_34520, SCE1572_34750, SCE1572_35670; pectate lyase C: SCE1572_29890, SCE1572_50445.
* (S)-Lactate <=> Pyruvate. (S)-Lactate + NAD+ <=> Pyruvate + NADH + H+ (R00703, EC 1.1.1.27). Catalysed by L-lactate dehydrogenase: SCE1572_32190.
* (4R,7R)-4-Isopropenyl-7-methyl-2-oxo-oxepanone <=> (3R)-6-Hydroxy-3-isopropenyl-heptanoate. (4R,7R)-4-Isopropenyl-7-methyl-2-oxo-oxepanone + H2O <=> (3R)-6-Hydroxy-3-isopropenyl-heptanoate (R06390, EC 3.1.1.83). Catalysed by epsilon-lactone hydrolase: SCE1572_52130.
* Cyclohexanone <=> epsilon-Caprolactone. Cyclohexanone + Oxygen + NADPH + H+ <=> epsilon-Caprolactone + NADP+ + H2O (R02231, EC 1.14.13.22). Catalysed by cyclohexanone monooxygenase: SCE1572_30005.
* epsilon-Caprolactone <=> 6-Hydroxyhexanoic acid. epsilon-Caprolactone + H2O <=> 6-Hydroxyhexanoic acid (R03751, EC 3.1.1.17, 3.1.1.83). Catalysed by gluconolactonase: SCE1572_20430, SCE1572_35875, SCE1572_47095; epsilon-lactone hydrolase: SCE1572_52130.
* 4-Hydroxyphenylacetate <=> 3,4-Dihydroxyphenylacetate. 4-Hydroxyphenylacetate + Oxygen + NADH + H+ <=> 3,4-Dihydroxyphenylacetate + NAD+ + H2O (R02698, EC 1.14.14.9). Catalysed by 4-hydroxyphenylacetate 3-monooxygenase: SCE1572_13565.
* N-Succinyl-LL-2,6-diaminoheptanedioate <=> LL-2,6-Diaminoheptanedioate. N-Succinyl-LL-2,6-diaminoheptanedioate + H2O <=> Succinate + LL-2,6-Diaminoheptanedioate (R02734, EC 3.5.1.18). Catalysed by succinyl-diaminopimelate desuccinylase: SCE1572_17965, SCE1572_37110.
* LL-2,6-Diaminoheptanedioate <=> meso-2,6-Diaminoheptanedioate (R02735, EC 5.1.1.7). Catalysed by diaminopimelate epimerase: SCE1572_47440.
* meso-2,6-Diaminoheptanedioate <=> L-Lysine. meso-2,6-Diaminoheptanedioate <=> L-Lysine + CO2 (R00451, EC 4.1.1.20). Catalysed by diaminopimelate decarboxylase: SCE1572_33545, SCE1572_41195.
* 2-Hydroxycyclohexan-1-one <=> 1-Oxa-2-oxo-3-hydroxycycloheptane. NADPH + 2-Hydroxycyclohexan-1-one + H+ + Oxygen <=> NADP+ + 1-Oxa-2-oxo-3-hydroxycycloheptane + H2O (R06622, EC 1.14.13.22). Catalysed by cyclohexanone monooxygenase: SCE1572_30005.
* 2-Carboxy-2,5-dihydro-5-oxofuran-2-acetate <=> 2-Oxo-2,3-dihydrofuran-5-acetate. 2-Carboxy-2,5-dihydro-5-oxofuran-2-acetate <=> 2-Oxo-2,3-dihydrofuran-5-acetate + CO2 (R03470, EC 4.1.1.44). Catalysed by 4-carboxymuconolactone decarboxylase: SCE1572_22105.
* 3-Hydroxy-3-(4-methylpent-3-en-1-yl)glutaryl-CoA <=> 7-Methyl-3-oxo-6-octenoyl-CoA. 3-Hydroxy-3-(4-methylpent-3-en-1-yl)glutaryl-CoA <=> 7-Methyl-3-oxo-6-octenoyl-CoA + Acetate (R08090, EC 4.1.3.4). Catalysed by hydroxymethylglutaryl-CoA lyase: SCE1572_26090.
* 7-Methyl-3-oxo-6-octenoyl-CoA <=> 5-Methylhex-4-enoyl-CoA + Acetyl-CoA. 7-Methyl-3-oxo-6-octenoyl-CoA + CoA <=> 5-Methylhex-4-enoyl-CoA + Acetyl-CoA (R08091, EC 2.3.1.16). Catalysed by acetyl-CoA acyltransferase: fadI, SCE1572_43690.
* (2E)-5-Methylhexa-2,4-dienoyl-CoA <=> 3-Hydroxy-5-methylhex-4-enoyl-CoA. (2E)-5-Methylhexa-2,4-dienoyl-CoA + H2O <=> 3-Hydroxy-5-methylhex-4-enoyl-CoA (R08093, EC 4.2.1.17). Catalysed by 3-hydroxyacyl-CoA dehydrogenase / enoyl-CoA hydratase / 3-hydroxybutyryl-CoA epimerase: fadJ.
* 3-Hydroxy-5-methylhex-4-enoyl-CoA <=> 5-Methyl-3-oxo-4-hexenoyl-CoA. 3-Hydroxy-5-methylhex-4-enoyl-CoA + NAD+ <=> 5-Methyl-3-oxo-4-hexenoyl-CoA + NADH + H+ (R08094, EC 1.1.1.35). Catalysed by 3-hydroxyacyl-CoA dehydrogenase / enoyl-CoA hydratase / 3-hydroxybutyryl-CoA epimerase: fadJ.
* 5-Methyl-3-oxo-4-hexenoyl-CoA <=> 3-Methylcrotonyl-CoA. 5-Methyl-3-oxo-4-hexenoyl-CoA + CoA <=> 3-Methylcrotonyl-CoA + Acetyl-CoA (R08095, EC 2.3.1.16). Catalysed by acetyl-CoA acyltransferase: fadI, SCE1572_43690.
* 2-Aminoethylphosphonate <=> Phosphonoacetaldehyde. 2-Aminoethylphosphonate + Pyruvate <=> Phosphonoacetaldehyde + L-Alanine (R04152, EC 2.6.1.37). Catalysed by 2-aminoethylphosphonate-pyruvate transaminase: SCE1572_28555.
* O-Phospho-L-serine <=> 3-Phosphonooxypyruvate. O-Phospho-L-serine + 2-Oxoglutarate <=> 3-Phosphonooxypyruvate + L-Glutamate (R04173, EC 2.6.1.52). Catalysed by phosphoserine aminotransferase: SCE1572_26705.
* 2,3,4,5-Tetrahydrodipicolinate <=> (2S,4S)-4-Hydroxy-2,3,4,5-tetrahydrodipicolinate. 2,3,4,5-Tetrahydrodipicolinate + NAD+ + H2O <=> (2S,4S)-4-Hydroxy-2,3,4,5-tetrahydrodipicolinate + NADH + H+ (R04198, EC 1.17.1.8). Catalysed by 4-hydroxy-tetrahydrodipicolinate reductase: SCE1572_46110.
* 2,3,4,5-Tetrahydrodipicolinate <=> (2S,4S)-4-Hydroxy-2,3,4,5-tetrahydrodipicolinate. 2,3,4,5-Tetrahydrodipicolinate + NADP+ + H2O <=> (2S,4S)-4-Hydroxy-2,3,4,5-tetrahydrodipicolinate + NADPH + H+ (R04199, EC 1.17.1.8). Catalysed by 4-hydroxy-tetrahydrodipicolinate reductase: SCE1572_46110.
* Protoanemonin <=> cis-Acetylacrylate. Protoanemonin + H2O <=> cis-Acetylacrylate (R05510, EC 3.1.1.45). Catalysed by carboxymethylenebutenolidase: SCE1572_00340, SCE1572_00555, SCE1572_00560, SCE1572_41165.
* 2,3,4,5-Tetrahydrodipicolinate <=> N-Succinyl-2-L-amino-6-oxoheptanedioate. Succinyl-CoA + 2,3,4,5-Tetrahydrodipicolinate + H2O <=> CoA + N-Succinyl-2-L-amino-6-oxoheptanedioate (R04365, EC 2.3.1.117). Catalysed by 2,3,4,5-tetrahydropyridine-2,6-dicarboxylate N-succinyltransferase: SCE1572_17960.
* N-Succinyl-LL-2,6-diaminoheptanedioate <=> N-Succinyl-2-L-amino-6-oxoheptanedioate. N-Succinyl-LL-2,6-diaminoheptanedioate + 2-Oxoglutarate <=> N-Succinyl-2-L-amino-6-oxoheptanedioate + L-Glutamate (R04475, EC 2.6.1.17). Catalysed by acetylornithine/N-succinyldiaminopimelate aminotransferase: SCE1572_00025; N-succinyldiaminopimelate aminotransferase: SCE1572_18355.
* cis-4-Carboxymethylenebut-2-en-4-olide <=> 2-Maleylacetate. cis-4-Carboxymethylenebut-2-en-4-olide + H2O <=> 2-Maleylacetate (R03893, EC 3.1.1.45). Catalysed by carboxymethylenebutenolidase: SCE1572_00340, SCE1572_00555, SCE1572_00560, SCE1572_41165.
* 1,2-Dichloroethane <=> 2-Chloroethanol. 1,2-Dichloroethane + H2O <=> 2-Chloroethanol + Hydrochloric acid (R05284, EC 3.8.1.5). Catalysed by haloalkane dehalogenase: SCE1572_23855.
* Chloroacetaldehyde <=> Chloroacetic acid. Chloroacetaldehyde + NAD+ + H2O <=> Chloroacetic acid + NADH + H+ (R05286, EC 1.2.1.3). Catalysed by aldehyde dehydrogenase (NAD+): SCE1572_30430.
* Chloroacetic acid <=> Glycolate. Chloroacetic acid + H2O <=> Glycolate + Hydrochloric acid (R05287, EC 3.8.1.2). Catalysed by 2-haloacid dehalogenase: SCE1572_06930.
* trans-1,3-Dichloropropene <=> trans-3-Chloro-2-propene-1-ol. trans-1,3-Dichloropropene + H2O <=> trans-3-Chloro-2-propene-1-ol + Hydrochloric acid (R05367, EC 3.8.1.5). Catalysed by haloalkane dehalogenase: SCE1572_23855.
* trans-3-Chloro-2-propene-1-ol <=> trans-3-Chloroallyl aldehyde. trans-3-Chloro-2-propene-1-ol + NAD+ <=> trans-3-Chloroallyl aldehyde + NADH + H+ (R05233, EC 1.1.1.1). Catalysed by S-(hydroxymethyl)glutathione dehydrogenase / alcohol dehydrogenase: SCE1572_03395, SCE1572_17030, SCE1572_42825.
* trans-3-Chloroallyl aldehyde <=> trans-3-Chloroacrylic acid. trans-3-Chloroallyl aldehyde + H2O <=> trans-3-Chloroacrylic acid + 2 H+ (R05237, EC 1.2.1.3). Catalysed by aldehyde dehydrogenase (NAD+): SCE1572_30430.
* cis-1,3-Dichloropropene <=> cis-3-Chloro-2-propene-1-ol. cis-1,3-Dichloropropene + H2O <=> cis-3-Chloro-2-propene-1-ol + Hydrochloric acid (R05368, EC 3.8.1.5). Catalysed by haloalkane dehalogenase: SCE1572_23855.
* cis-3-Chloro-2-propene-1-ol <=> cis-3-Chloroallyl aldehyde. cis-3-Chloro-2-propene-1-ol + NAD+ <=> cis-3-Chloroallyl aldehyde + NADH + H+ (R05234, EC 1.1.1.1). Catalysed by S-(hydroxymethyl)glutathione dehydrogenase / alcohol dehydrogenase: SCE1572_03395, SCE1572_17030, SCE1572_42825.
* cis-3-Chloroallyl aldehyde <=> cis-3-Chloroacrylic acid. cis-3-Chloroallyl aldehyde + H2O <=> cis-3-Chloroacrylic acid + 2 H+ (R05238, EC 1.2.1.3). Catalysed by aldehyde dehydrogenase (NAD+): SCE1572_30430.
* 1,3,4,6-Tetrachloro-1,4-cyclohexadiene <=> 2,4,5-Trichloro-2,5-cyclohexadiene-1-ol. 1,3,4,6-Tetrachloro-1,4-cyclohexadiene + H2O <=> 2,4,5-Trichloro-2,5-cyclohexadiene-1-ol + Hydrochloric acid (R05369, EC 3.8.1.5). Catalysed by haloalkane dehalogenase: SCE1572_23855.
* 2,4,5-Trichloro-2,5-cyclohexadiene-1-ol <=> 2,5-Dichloro-2,5-cyclohexadiene-1,4-diol. 2,4,5-Trichloro-2,5-cyclohexadiene-1-ol + H2O <=> 2,5-Dichloro-2,5-cyclohexadiene-1,4-diol + Hydrochloric acid (R05370, EC 3.8.1.5). Catalysed by haloalkane dehalogenase: SCE1572_23855.
* Benzoylacetyl-CoA <=> Benzoyl-CoA. Benzoylacetyl-CoA + CoA <=> Benzoyl-CoA + Acetyl-CoA (R05506, EC 2.3.1.16). Catalysed by acetyl-CoA acyltransferase: fadI, SCE1572_43690.
* 4-Chlorocatechol <=> 3-Chloro-cis,cis-muconate. 4-Chlorocatechol + Oxygen <=> 3-Chloro-cis,cis-muconate (R04258, EC 1.13.11.1). Catalysed by catechol 1,2-dioxygenase: SCE1572_31435.
* cis-2-Chloro-4-carboxymethylenebut-2-en-1,4-olide <=> 2-Chloromaleylacetate. cis-2-Chloro-4-carboxymethylenebut-2-en-1,4-olide + H2O <=> 2-Chloromaleylacetate (R05511, EC 3.1.1.45). Catalysed by carboxymethylenebutenolidase: SCE1572_00340, SCE1572_00555, SCE1572_00560, SCE1572_41165.
* trans-4-Carboxymethylenebut-2-en-4-olide <=> 2-Maleylacetate. trans-4-Carboxymethylenebut-2-en-4-olide + H2O <=> 2-Maleylacetate (R06838, EC 3.1.1.45). Catalysed by carboxymethylenebutenolidase: SCE1572_00340, SCE1572_00555, SCE1572_00560, SCE1572_41165.
* Biuret <=> Urea-1-carboxylate. Biuret + H2O <=> Urea-1-carboxylate + Ammonia (R05563, EC 3.5.1.84). Catalysed by biuret amidohydrolase: SCE1572_26980, SCE1572_26990.
* D-Mannonate <=> 2-Dehydro-3-deoxy-D-gluconate. D-Mannonate <=> 2-Dehydro-3-deoxy-D-gluconate + H2O (R05606, EC 4.2.1.8). Catalysed by mannonate dehydratase: SCE1572_24450.
* N-Cyclohexylformamide <=> Cyclohexyl isocyanide. N-Cyclohexylformamide <=> Cyclohexyl isocyanide + H2O (R05771, EC 4.2.1.103). Catalysed by cyclohexyl-isocyanide hydratase: SCE1572_01610, SCE1572_01695.
* (4S,7R)-4-Isopropenyl-7-methyl-2-oxo-oxepanone <=> (3S)-6-Hydroxy-3-isopropenyl-heptanoate. (4S,7R)-4-Isopropenyl-7-methyl-2-oxo-oxepanone + H2O <=> (3S)-6-Hydroxy-3-isopropenyl-heptanoate (R06392, EC 3.1.1.83). Catalysed by epsilon-lactone hydrolase: SCE1572_52130.
* 2,5-Dichloro-carboxymethylenebut-2-en-4-olide <=> 2,5-Dichloro-4-oxohex-2-enedioate. 2,5-Dichloro-carboxymethylenebut-2-en-4-olide + H2O <=> 2,5-Dichloro-4-oxohex-2-enedioate (R06835, EC 3.1.1.45). Catalysed by carboxymethylenebutenolidase: SCE1572_00340, SCE1572_00555, SCE1572_00560, SCE1572_41165.
* 1-Hydroxymethylnaphthalene <=> 1-Naphthaldehyde. 1-Hydroxymethylnaphthalene + NAD+ <=> 1-Naphthaldehyde + NADH + H+ (R06917, EC 1.1.1.1). Catalysed by S-(hydroxymethyl)glutathione dehydrogenase / alcohol dehydrogenase: SCE1572_03395, SCE1572_17030, SCE1572_42825.
* (2-Naphthyl)methanol <=> 2-Naphthaldehyde. (2-Naphthyl)methanol + NAD+ <=> 2-Naphthaldehyde + NADH + H+ (R06927, EC 1.1.1.1). Catalysed by S-(hydroxymethyl)glutathione dehydrogenase / alcohol dehydrogenase: SCE1572_03395, SCE1572_17030, SCE1572_42825.
* 2-Phenylacetamide <=> Phenylacetic acid. 2-Phenylacetamide + H2O <=> Phenylacetic acid + Ammonia (R02540, EC 3.5.1.4). Catalysed by amidase: SCE1572_24055, SCE1572_29850.
* Phenylacetonitrile <=> Phenylacetic acid. Phenylacetonitrile + 2 H2O <=> Phenylacetic acid + Ammonia (R07855, EC 3.5.5.1). Catalysed by nitrilase: SCE1572_09890, SCE1572_51170.
* beta-1,2,3,4,5,6-Hexachlorocyclohexane <=> beta-2,3,4,5,6-Pentachlorocyclohexanol. beta-1,2,3,4,5,6-Hexachlorocyclohexane + H2O <=> beta-2,3,4,5,6-Pentachlorocyclohexanol + Hydrochloric acid (R07669, EC 3.8.1.5). Catalysed by haloalkane dehalogenase: SCE1572_23855.
* beta-2,3,4,5,6-Pentachlorocyclohexanol <=> beta-2,3,5,6-Tetrachloro-1,4-cyclohexanediol. beta-2,3,4,5,6-Pentachlorocyclohexanol + H2O <=> beta-2,3,5,6-Tetrachloro-1,4-cyclohexanediol + Hydrochloric acid (R07670, EC 3.8.1.5). Catalysed by haloalkane dehalogenase: SCE1572_23855.
* Thiobenzamide <=> Thiobenzamide S-oxide. Thiobenzamide + Oxygen + NADPH + H+ <=> Thiobenzamide S-oxide + NADP+ + H2O (R07836, EC 1.14.13.-). Catalysed by monooxygenase: SCE1572_34075.
* Thiobenzamide S-oxide <=> Thiobenzamide S,S-dioxide. Thiobenzamide S-oxide + NADPH + H+ + Oxygen <=> Thiobenzamide S,S-dioxide + NADP+ + H2O (R07837, EC 1.14.13.-). Catalysed by monooxygenase: SCE1572_34075.
* Benzonitrile <=> Benzoate. Benzonitrile + 2 H2O <=> Benzoate + Ammonia (R05591, EC 3.5.5.1). Catalysed by nitrilase: SCE1572_09890, SCE1572_51170.
* Benzamide <=> Benzoate. Benzamide + H2O <=> Benzoate + Ammonia (R05590, EC 3.5.1.4). Catalysed by amidase: SCE1572_24055, SCE1572_29850.
* Links (R)-(+)-Citronellal and Citronellate. (R)-(+)-Citronellal + NAD+ + H2O <=> Citronellate + NADH + H+ (R08087, EC 1.2.1.-). Catalysed by citronellol/citronellal dehydrogenase: SCE1572_10035.
* Citronellyl-CoA <=> Geranoyl-CoA. Citronellyl-CoA + Acceptor <=> Geranoyl-CoA + Reduced acceptor (R08089, EC 1.3.99.-). Catalysed by citronellyl-CoA dehydrogenase: SCE1572_40625.
* Links (S)-(-)-Citronellal and Citronellate. (S)-(-)-Citronellal + NAD+ + H2O <=> Citronellate + NADH + H+ (R08096, EC 1.2.1.-). Catalysed by citronellol/citronellal dehydrogenase: SCE1572_10035.
* 3-Fluorocatechol <=> 2-Fluoro-cis,cis-muconate. 3-Fluorocatechol + Oxygen <=> 2-Fluoro-cis,cis-muconate (R08114, EC 1.13.11.1). Catalysed by catechol 1,2-dioxygenase: SCE1572_31435.
* 5-Fluoromuconolactone <=> 2-Maleylacetate. 5-Fluoromuconolactone + H2O <=> 2-Maleylacetate + Hydrofluoric acid (R08120, EC 3.1.1.45). Catalysed by carboxymethylenebutenolidase: SCE1572_00340, SCE1572_00555, SCE1572_00560, SCE1572_41165.
* 4-Fluorocatechol <=> 3-Fluoro-cis,cis-muconate. 4-Fluorocatechol + Oxygen <=> 3-Fluoro-cis,cis-muconate (R08115, EC 1.13.11.1). Catalysed by catechol 1,2-dioxygenase: SCE1572_31435.
* 4-Fluoromuconolactone <=> 2-Maleylacetate. 4-Fluoromuconolactone + H2O <=> 2-Maleylacetate + Hydrofluoric acid (R08121, EC 3.1.1.45). Catalysed by carboxymethylenebutenolidase: SCE1572_00340, SCE1572_00555, SCE1572_00560, SCE1572_41165.
* L-Fucose <=> L-Fucono-1,5-lactone. L-Fucose + NAD+ <=> L-Fucono-1,5-lactone + NADH + H+ (R08926, EC 1.1.1.122). Catalysed by D-threo-aldose 1-dehydrogenase: SCE1572_02300.
* L-Fucono-1,5-lactone <=> L-Fuconate. L-Fucono-1,5-lactone + H2O <=> L-Fuconate (R10689, EC 3.1.1.120). Catalysed by L-fucono-1,5-lactonase: SCE1572_49230.
* L-Fuconate <=> 2-Dehydro-3-deoxy-L-fuconate. L-Fuconate <=> 2-Dehydro-3-deoxy-L-fuconate + H2O (R03688, EC 4.2.1.68). Catalysed by L-fuconate dehydratase: SCE1572_11435.
* Tetrachlorocatechol <=> Tetrachloro-cis,cis-muconate. Tetrachlorocatechol + Oxygen <=> Tetrachloro-cis,cis-muconate (R09134, EC 1.13.11.1). Catalysed by catechol 1,2-dioxygenase: SCE1572_31435.
* 2,3,5-Trichlorodienelactone <=> 2,3,5-Trichloromaleylacetate. 2,3,5-Trichlorodienelactone + H2O <=> 2,3,5-Trichloromaleylacetate (R09136, EC 3.1.1.45). Catalysed by carboxymethylenebutenolidase: SCE1572_00340, SCE1572_00555, SCE1572_00560, SCE1572_41165.
* 3-Chloro-2-methyldienelactone <=> 3-Chloro-2-methylmaleylacetate. 3-Chloro-2-methyldienelactone + H2O <=> 3-Chloro-2-methylmaleylacetate (R09220, EC 3.1.1.45). Catalysed by carboxymethylenebutenolidase: SCE1572_00340, SCE1572_00555, SCE1572_00560, SCE1572_41165.
* 2-Chloro-5-methyl-cis-dienelactone <=> 2-Chloro-5-methylmaleylacetate. 2-Chloro-5-methyl-cis-dienelactone + H2O <=> 2-Chloro-5-methylmaleylacetate (R09222, EC 3.1.1.45). Catalysed by carboxymethylenebutenolidase: SCE1572_00340, SCE1572_00555, SCE1572_00560, SCE1572_41165.
* 3,4-Didehydroadipyl-CoA semialdehyde <=> 3,4-Didehydroadipyl-CoA. 3,4-Didehydroadipyl-CoA semialdehyde + NADP+ + H2O <=> 3,4-Didehydroadipyl-CoA + NADPH + H+ (R09554, EC 1.2.1.77). Catalysed by 3,4-dehydroadipyl-CoA semialdehyde dehydrogenase: SCE1572_21885.
* Links beta-Citronellol and (R)-(+)-Citronellal. beta-Citronellol + NAD+ <=> (R)-(+)-Citronellal + NADH + H+ (R10125, EC 1.1.1.-). Catalysed by citronellol/citronellal dehydrogenase: SCE1572_10035.
* Links (-)-Citronellol and (S)-(-)-Citronellal. (-)-Citronellol + NAD+ <=> (S)-(-)-Citronellal + NADH + H+ (R10126, EC 1.1.1.-). Catalysed by citronellol/citronellal dehydrogenase: SCE1572_10035.
* Methanesulfonic acid <=> Sulfite. Methanesulfonic acid + Reduced FMN + Oxygen <=> FMN + Sulfite + H2O + Formaldehyde (R10206, EC 1.14.14.34, 1.14.14.5). Catalysed by FMN reductase: SCE1572_14315; alkanesulfonate monooxygenase: SCE1572_14300, SCE1572_45030.
* Resorcinol <=> Benzene-1,2,4-triol. Resorcinol + FADH2 + Oxygen <=> Benzene-1,2,4-triol + FAD + H2O (R11348, EC 1.14.14.27). Catalysed by resorcinol 4-hydroxylase (FADH2): SCE1572_16175.
* 3,24-Dioxocholest-4-en-26-oyl-CoA <=> 3-Oxochol-4-en-24-oyl-CoA. 3,24-Dioxocholest-4-en-26-oyl-CoA + CoA <=> 3-Oxochol-4-en-24-oyl-CoA + Propanoyl-CoA (R13467, EC 2.3.1.16). Catalysed by acetyl-CoA acyltransferase: fadI, SCE1572_43690.
* 3,22-Dioxochol-4-en-24-oyl-CoA <=> 3-Oxopregnene-20-carboxyl-CoA. 3,22-Dioxochol-4-en-24-oyl-CoA + CoA <=> 3-Oxopregnene-20-carboxyl-CoA + Acetyl-CoA (R13471, EC 2.3.1.16). Catalysed by acetyl-CoA acyltransferase: fadI, SCE1572_43690.
* 3-[(3aS,4S,5R,7aS)-5-Hydroxy-7a-methyl-1-oxooctahydro-1H-inden-4-yl]-3-oxopropanoyl-CoA <=> (3aS,4S,5R,7aS)-5-Hydroxy-7a-methyl-1-oxooctahydro-1H-indene-4-carboxyl-CoA + Acetyl-CoA. 3-[(3aS,4S,5R,7aS)-5-Hydroxy-7a-methyl-1-oxooctahydro-1H-inden-4-yl]-3-oxopropanoyl-CoA + CoA <=> (3aS,4S,5R,7aS)-5-Hydroxy-7a-methyl-1-oxooctahydro-1H-indene-4-carboxyl-CoA + Acetyl-CoA (R13479, EC 2.3.1.16). Catalysed by acetyl-CoA acyltransferase: fadI, SCE1572_43690.
* 9-Carboxy-6-methyl-3,7-dioxononanoyl-CoA <=> 7-Carboxy-4-methyl-5-oxoheptanoyl-CoA. 9-Carboxy-6-methyl-3,7-dioxononanoyl-CoA + CoA <=> 7-Carboxy-4-methyl-5-oxoheptanoyl-CoA + Acetyl-CoA (R13483, EC 2.3.1.16). Catalysed by acetyl-CoA acyltransferase: fadI, SCE1572_43690.
* Guanidine <=> Carboxyguanidine. ATP + Guanidine + HCO3- <=> ADP + Orthophosphate + Carboxyguanidine (R13626, EC 6.3.4.26). Catalysed by urea/guanidine carboxylase: SCE1572_29580.

## Other genes on the map
* SCE1572_43470: hypothetical protein [K01815; EC 5.3.1.17]
* SCE1572_42670: hypothetical protein [K04755]
* SCE1572_20585: hypothetical protein [K26933; EC 4.2.99.25]

This pathway is Microbial metabolism in diverse environments - Sorangium cellulosum So0157-2.
KEGG pathway scu01120

## Modules complete in this genome
* Pentose phosphate pathway (Pentose phosphate cycle) (M00004)
* Pentose phosphate pathway, oxidative phase, glucose-6P => ribulose-5P (M00006)
* Pentose phosphate pathway, non-oxidative phase, fructose-6P => ribose-5P (M00007)
* CAM (Crassulacean acid metabolism), dark (M00168)
